bin52.mdl (vicru93/Community-scale-metabolic-modelling-in-AD): Murein Recycling
Organism: an organism or community that the file does not name
7 reactions and 16 genes.
The model file names no subsystems; reactions are grouped by the subsystem or pathway that their identifiers have in BiGG, VMH, KEGG or MetaCyc, so a group may be only a fragment of its pathway.

1. murein D,D-endopeptidase (murein4px4p) (periplasm)
   H2O + two disacharide linked murein units, tetrapeptide corsslinked tetrapeptide (A2pm->D-ala) (middle of chain) <-> two linked disacharide tetrapeptide murein units (uncrosslinked, middle of chain)  (cytosol)
   Genes: bin52_SPAdes_re-assembly_contigs.fa_assembly.RAST.CDS.1571_mRNA and bin52_SPAdes_re-assembly_contigs.fa_assembly.RAST.CDS.1899_mRNA and bin52_SPAdes_re-assembly_contigs.fa_assembly.RAST.CDS.1432_mRNA and bin52_SPAdes_re-assembly_contigs.fa_assembly.RAST.CDS.1432 and bin52_SPAdes_re-assembly_contigs.fa_assembly.RAST.CDS.8_mRNA and bin52_SPAdes_re-assembly_contigs.fa_assembly.RAST.CDS.1484_mRNA and bin52_SPAdes_re-assembly_contigs.fa_assembly.RAST.CDS.8 and bin52_SPAdes_re-assembly_contigs.fa_assembly.RAST.CDS.1484 and bin52_SPAdes_re-assembly_contigs.fa_assembly.RAST.CDS.1899 and bin52_SPAdes_re-assembly_contigs.fa_assembly.RAST.CDS.13 and bin52_SPAdes_re-assembly_contigs.fa_assembly.RAST.CDS.13_mRNA and bin52_SPAdes_re-assembly_contigs.fa_assembly.RAST.CDS.1571

2. UDP-N-acetylmuramoyl-L-alanyl-D-gamma-glutamyl-meso-2,6-diaminopimelate-D-alanine L,D-carboxypeptidase
   H2O + UDP-N-acetylmuramoyl-L-alanyl-D-gamma-glutamyl-meso-2,6-diaminopimelate-D-alanine <-> D-Alanine + UDP-N-acetylmuramoyl-L-alanyl-D-gamma-glutamyl-meso-2-6-diaminopimelate  (cytosol)
   Genes: bin52_SPAdes_re-assembly_contigs.fa_assembly.RAST.CDS.1267_mRNA and bin52_SPAdes_re-assembly_contigs.fa_assembly.RAST.CDS.1267

3. N-Acetyl-D-glucosamine(anhydrous)N-Acetylmuramyl-tripeptide amidase
   H2O + N-Acetyl-D-glucosamine(anhydrous)N-Acetylmuramyl-tripeptide <-> L-alanine-D-glutamate-meso-2,6-diaminoheptanedioate + N-Acetyl-D-glucosamine(anhydrous)N-Acetylmuramic acid  (cytosol)
   Genes: bin52_SPAdes_re-assembly_contigs.fa_assembly.RAST.CDS.1225_mRNA and bin52_SPAdes_re-assembly_contigs.fa_assembly.RAST.CDS.1225

4. anhydrous-N-Acetylmuramyl-tripeptide amidase
   H2O + 1,6-anhydrous-N-Acetylmuramyl-tripeptide <-> L-alanine-D-glutamate-meso-2,6-diaminoheptanedioate + 1,6-anhydrous-N-Acetylmuramate  (cytosol)
   Genes: bin52_SPAdes_re-assembly_contigs.fa_assembly.RAST.CDS.1225_mRNA and bin52_SPAdes_re-assembly_contigs.fa_assembly.RAST.CDS.1225

5. anhydrous-N-Acetylmuramyl-tetrapeptide amidase
   H2O + 1,6-anhydrous-N-Acetylmuramyl-tetrapeptide <-> L-alanine-D-glutamate-meso-2,6-diaminoheptanedioate-D-alanine + 1,6-anhydrous-N-Acetylmuramate  (cytosol)
   Genes: bin52_SPAdes_re-assembly_contigs.fa_assembly.RAST.CDS.1225_mRNA and bin52_SPAdes_re-assembly_contigs.fa_assembly.RAST.CDS.1225

6. N-Acetyl-D-glucosamine(anhydrous)N-Acetylmuramyl-tetrapeptide amidase
   H2O + N-Acetyl-D-glucosamine(anhydrous)N-Acetylmuramyl-tetrapeptide <-> L-alanine-D-glutamate-meso-2,6-diaminoheptanedioate-D-alanine + N-Acetyl-D-glucosamine(anhydrous)N-Acetylmuramic acid  (cytosol)
   Genes: bin52_SPAdes_re-assembly_contigs.fa_assembly.RAST.CDS.1225_mRNA and bin52_SPAdes_re-assembly_contigs.fa_assembly.RAST.CDS.1225

7. murein D,D-endopeptidase (murein4px4px4p) (periplasm)
   H2O + three disacharide linked murein units (tetrapeptide crosslinked tetrapeptide (A2pm->D-ala) & tetrapeptide corsslinked tetrapeptide (A2pm->D-ala)) (middle of chain) <-> three disacharide linked murein units (tetrapeptide crosslinked tetrapeptide (A2pm->D-ala), one uncrosslinked tetrapaptide) (middle of chain)  (cytosol)
   Genes: bin52_SPAdes_re-assembly_contigs.fa_assembly.RAST.CDS.1571_mRNA and bin52_SPAdes_re-assembly_contigs.fa_assembly.RAST.CDS.1899_mRNA and bin52_SPAdes_re-assembly_contigs.fa_assembly.RAST.CDS.1432_mRNA and bin52_SPAdes_re-assembly_contigs.fa_assembly.RAST.CDS.1432 and bin52_SPAdes_re-assembly_contigs.fa_assembly.RAST.CDS.8_mRNA and bin52_SPAdes_re-assembly_contigs.fa_assembly.RAST.CDS.1484_mRNA and bin52_SPAdes_re-assembly_contigs.fa_assembly.RAST.CDS.8 and bin52_SPAdes_re-assembly_contigs.fa_assembly.RAST.CDS.1484 and bin52_SPAdes_re-assembly_contigs.fa_assembly.RAST.CDS.1899 and bin52_SPAdes_re-assembly_contigs.fa_assembly.RAST.CDS.13 and bin52_SPAdes_re-assembly_contigs.fa_assembly.RAST.CDS.13_mRNA and bin52_SPAdes_re-assembly_contigs.fa_assembly.RAST.CDS.1571

Genes: bin52_SPAdes_re-assembly_contigs.fa_assembly.RAST.CDS.1571_mRNA, bin52_SPAdes_re-assembly_contigs.fa_assembly.RAST.CDS.1899_mRNA, bin52_SPAdes_re-assembly_contigs.fa_assembly.RAST.CDS.1432_mRNA, bin52_SPAdes_re-assembly_contigs.fa_assembly.RAST.CDS.1432, bin52_SPAdes_re-assembly_contigs.fa_assembly.RAST.CDS.8_mRNA, bin52_SPAdes_re-assembly_contigs.fa_assembly.RAST.CDS.1484_mRNA, bin52_SPAdes_re-assembly_contigs.fa_assembly.RAST.CDS.8, bin52_SPAdes_re-assembly_contigs.fa_assembly.RAST.CDS.1484, bin52_SPAdes_re-assembly_contigs.fa_assembly.RAST.CDS.1899, bin52_SPAdes_re-assembly_contigs.fa_assembly.RAST.CDS.13, bin52_SPAdes_re-assembly_contigs.fa_assembly.RAST.CDS.13_mRNA, bin52_SPAdes_re-assembly_contigs.fa_assembly.RAST.CDS.1571, bin52_SPAdes_re-assembly_contigs.fa_assembly.RAST.CDS.1267_mRNA, bin52_SPAdes_re-assembly_contigs.fa_assembly.RAST.CDS.1267, bin52_SPAdes_re-assembly_contigs.fa_assembly.RAST.CDS.1225_mRNA, bin52_SPAdes_re-assembly_contigs.fa_assembly.RAST.CDS.1225